AGORA2 Salmonella enterica subsp enterica serovar Enteritidis str 648901 39 2: Glycine, serine, alanine, and threonine metabolism
Organism: Salmonella enterica subsp enterica serovar Enteritidis str 648901 39 2
21 reactions and 49 genes.

reaction | equation | compartment | EC | gene rule | PMID
Aminoacetone:Oxygen Oxidoreductase (Deaminating) (Flavin-Containing) | ammonioacetone + H2O + O2 → Hydrogen peroxide + methylglyoxal + Ammonium | cytosol | 1.4.3.21, 1.4.3.4, 1.4.3.6 | WP_001094307.1 | -
aspartate kinase, irreversible | L-aspartate + ATP → 4-Phospho-L-aspartate + ADP | cytosol | - | (SEEE1616_RS46285 or SEEE1616_RS41150 or SEEE1616_RS27225) or (SEEE1616_RS27345 or WP_001068659.1) | -
aspartate-semialdehyde dehydrogenase | L-Aspartate 4-semialdehyde + NADP+ + phosphate ⇌ 4-Phospho-L-aspartate + H+ + NADPH | cytosol | 1.2.1.11 | (SEEE1616_RS33490 or WP_001289141.1 or WP_000799940.1) or (WP_001289141.1 or WP_000799940.1 or SEEE1616_RS33490) | -
Choline sulfate sulfohydrolase | Choline sulfate + H2O → Choline + H+ + sulfate | cytosol | 3.1.6.6 | SEEE1616_RS40540 | -
choline dehydrogenase | Choline + NAD+ → betaine aldehyde + H+ + NADH | cytosol | 1.1.1.-, 1.1.1.1 | SEEE1616_RS45100 or WP_000645184.1 or WP_000864924.1 or SEEE1616_RS28145 or WP_000152558.1 or SEEE1616_RS33230 | -
glycine cleavage complex | S-Aminomethyldihydrolipoylprotein + 5,6,7,8-Tetrahydrofolate → Dihydrolipolprotein + 5,10-Methylenetetrahydrofolate + Ammonium | cytosol | 2.1.2.10 | (SEEE1616_RS36695 and SEEE1616_RS36690) or (SEEE1616_RS26385 or WP_001028590.1) | -
glycine-cleavage complex | Dihydrolipolprotein + NAD+ → H+ + Lipoylprotein + NADH | cytosol | 1.8.1.4 | (SEEE1616_RS36695 and unknown genes and SEEE1616_RS36695 and unknown gene) or WP_000972965.1 | -
Glycine Hydroxymethyltransferase, Reversible | L-serine + 5,6,7,8-Tetrahydrofolate ⇌ Glycine + H2O + 5,10-Methylenetetrahydrofolate | cytosol | 2.1.2.1 | (SEEE1616_RS27250 or WP_000919178.1 or SEEE1616_RS27600 or WP_000609327.1) or SEEE1616_RS42535 | -
glycine C-acetyltransferase irreversible | Acetyl-CoA + Glycine → L-2-amino-3-oxobutanoic acid + CoA | cytosol | - | SEEE1616_RS30340 | -
homoserine dehydrogenase (NADH) | L-homoserine + NAD+ ⇌ L-Aspartate 4-semialdehyde + H+ + NADH | cytosol | 1.1.1.3 | (SEEE1616_RS27225 or SEEE1616_RS41150) or (SEEE1616_RS41150 or SEEE1616_RS27225) | -
homoserine dehydrogenase (NADPH) | L-homoserine + NADP+ ⇌ L-Aspartate 4-semialdehyde + H+ + NADPH | cytosol | 1.1.1.3 | (SEEE1616_RS27225 or SEEE1616_RS41150) or (SEEE1616_RS41150 or SEEE1616_RS27225) | -
homoserine kinase | ATP + L-homoserine → ADP + H+ + O-phosphonato-L-homoserine(2-) | cytosol | 2.7.1.39 | SEEE1616_RS41145 or WP_000241685.1 | -
Threonine Synthase | H2O + O-phosphonato-L-homoserine(2-) → phosphate + L-threonine | cytosol | 4.2.3.1 | WP_000781109.1 or SEEE1616_RS41140 | -
Threonine aldolase | L-threonine → Acetaldehyde + Glycine | cytosol | - | SEEE1616_RS35510 or WP_001724704.1 | -
L-threonine dehydrogenase | NAD+ + L-threonine → L-2-amino-3-oxobutanoic acid + H+ + NADH | cytosol | 1.1.1.103 | (SEEE1616_RS30345 or WP_000645990.1) or (WP_000645990.1 or SEEE1616_RS30345) | -
L-Threonine Deaminase | L-threonine → 2-Oxobutanoate + Ammonium | cytosol | 4.3.1.19 | SEEE1616_RS35765 or SEEE1616_RS34635 | -
O-carbamoyl-L-serine ammonia-lyase (decarboxylating; pyruvate-forming) | H2O + H+ + O-Carbamoyl-L-serine ⇌ CO2 + 2 Ammonium + Pyruvate | cytosol | - | WP_000626384.1 or WP_000624273.1 or WP_000443206.1 | -
3-Phospho-D-glycerateNAD+ 2-oxidoreductase | 3-Phospho-D-glycerate + NAD+ ⇌ 3-phosphonatooxypyruvate(3-) + H+ + NADH | cytosol | 1.1.1.95 | WP_001151627.1 or SEEE1616_RS36655 | -
Phosphoserine Transaminase | 3-phosphonatooxypyruvate(3-) + L-glutamate → 2-Oxoglutarate + O-Phospho-L-serine | cytosol | 2.6.1.52 | SEEE1616_RS38320 | -
Phosphoserine Phosphatase (L-Serine) | H2O + O-Phospho-L-serine → phosphate + L-serine | cytosol | 3.1.3.3 | SEEE1616_RS41260 or WP_001132983.1 or SEEE1616_RS48620 or SEEE1616_RS37930 | -
d_Serine deaminase | D-serine → Ammonium + Pyruvate | cytosol | 4.3.1.18 | SEEE1616_RS29945 or WP_000427986.1 | -

Genes: WP_001094307.1, SEEE1616_RS33490, WP_001289141.1, WP_000799940.1, SEEE1616_RS46285, SEEE1616_RS41150, SEEE1616_RS27225, SEEE1616_RS27345, WP_001068659.1, SEEE1616_RS45100, WP_000645184.1, WP_000864924.1, SEEE1616_RS28145, WP_000152558.1, SEEE1616_RS33230, SEEE1616_RS40540, SEEE1616_RS36695, SEEE1616_RS36690, SEEE1616_RS26385, WP_001028590.1, WP_000972965.1, SEEE1616_RS27250, WP_000919178.1, SEEE1616_RS27600, WP_000609327.1, SEEE1616_RS42535, SEEE1616_RS30340, SEEE1616_RS41145, WP_000241685.1, WP_000626384.1, WP_000624273.1, WP_000443206.1, WP_001151627.1, SEEE1616_RS36655, SEEE1616_RS38320, SEEE1616_RS41260, WP_001132983.1, SEEE1616_RS48620, SEEE1616_RS37930, SEEE1616_RS29945, WP_000427986.1, SEEE1616_RS35510, WP_001724704.1, SEEE1616_RS30345, WP_000645990.1, SEEE1616_RS35765, SEEE1616_RS34635, WP_000781109.1, SEEE1616_RS41140